ACHN_Zielinski_2017_core (PhysiCelldFBA/dfba_sbml_models): Valine, leucine, and isoleucine metabolism
Organism: Homo sapiens
21 reactions and 22 genes.
The model file names no subsystems; reactions are grouped by the subsystem or pathway that their identifiers have in BiGG, VMH, KEGG or MetaCyc, so a group may be only a fragment of its pathway.

reaction | equation | compartment | EC | gene rule | PMID
isoleucine transaminase | 2-Oxoglutarate + L-Isoleucine <=> (S)-3-Methyl-2-oxopentanoate + L-Glutamate | cytosol | 2.6.1.42 | BCAT1 | -
leucine transaminase | 2-Oxoglutarate + L-Leucine <=> 4-Methyl-2-oxopentanoate + L-Glutamate | cytosol | 2.6.1.42, 2.6.1.6, 2.6.1.67 | BCAT1 | -
valine transaminase | 2-Oxoglutarate + L-Valine <=> 3-Methyl-2-oxobutanoate + L-Glutamate | cytosol | 2.6.1.42, 2.6.1.6 | BCAT1 | -
2-oxoisovalerate dehydrogenase (acylating; 4-methyl-2-oxopentaoate), mitochondrial | 4-Methyl-2-oxopentanoate + CoA + NAD+ => CO2 + Isovaleryl-CoA + NADH | mitochondrion | 1.2.1, 1.2.1.25 | (BCKDHA and BCKDHB and DBT and DLD) or (BCKDHA and BCKDHB and DBT and DLD) | -
acyl-CoA dehydrogenase (isovaleryl-CoA), mitochondrial | FAD + Isovaleryl-CoA => 3-Methylbut-2-enoyl-CoA + FADH2 | mitochondrion | 1.3.8.4, 1.3.8.7, 1.3.99.10 | IVD | -
methylcrotonoyl-CoA carboxylase, mitochondrial | 3-Methylbut-2-enoyl-CoA + ATP + Bicarbonate <=> 3-Methylglutaconyl-CoA + ADP + H+ + Phosphate | mitochondrion | 6.4.1.4 | MCCC1 and MCCC2 | -
methylglutaconyl-CoA hydratase (reversible), mitochondrial | 3-Methylglutaconyl-CoA + H2O <=> Hydroxymethylglutaryl-CoA | mitochondrion | 4.2.1.18 | AUH | -
2-oxoisovalerate dehydrogenase (acylating; 3-methyl-2-oxobutanoate), mitochondrial | 3-Methyl-2-oxobutanoate + CoA + NAD+ => CO2 + Isobutyryl-CoA + NADH | mitochondrion | 1.2.1.25 | (BCKDHA and BCKDHB and DBT and DLD) or (BCKDHA and BCKDHB and DBT and DLD) | -
acyl-CoA dehydrogenase (isobutyryl-CoA), mitochondrial | FAD + Isobutyryl-CoA => 2-Methylprop-2-enoyl-CoA + FADH2 | mitochondrion | 1.3.8, 1.3.99.3 | ACADM or ACAD8 | -
3-hydroxyacyl-CoA dehydratase (3-hydroxyisobutyryl-CoA) (mitochondria) | 2-Methylprop-2-enoyl-CoA + H2O <=> (S)-3-Hydroxyisobutyryl-CoA | mitochondrion | 4.2.1.17 | ECHS1 or (HADHA and HADHB) | -
3-hydroxyisobutyryl-CoA hydrolase, mitochondrial | (S)-3-Hydroxyisobutyryl-CoA + H2O => 3-Hydroxy-2-methylpropanoate + CoA + H+ | mitochondrion | 3.1.2.4 | - | -
3-hydroxyisobutyrate dehydrogenase, mitochondrial | 3-Hydroxy-2-methylpropanoate + NAD+ <=> 2-Methyl-3-oxopropanoate + H+ + NADH | mitochondrion | 1.1.1.31 | HIBADH | -
malonate-semialdehyde dehydrogenase (acetylating), mitochondrial | 2-Methyl-3-oxopropanoate + CoA + NAD+ => H+ + (R)-Methylmalonyl-CoA + NADH | mitochondrion | 1.2.1.18 | - | -
methylmalonyl-CoA epimerase/racemase | (R)-Methylmalonyl-CoA <=> (S)-Methylmalonyl-CoA | mitochondrion | 5.1.99.1 | MCEE | -
methylmalonyl-CoA mutase | (R)-Methylmalonyl-CoA <=> Succinyl-CoA | mitochondrion | 5.4.99.2 | MMUT | -
2-oxoisovalerate dehydrogenase (acylating; 3-methyl-2-oxopentanoate), mitochondrial | (S)-3-Methyl-2-oxopentanoate + CoA + NAD+ => 2-Methylbutanoyl-CoA + CO2 + NADH | mitochondrion | 1.2.1, 1.2.1.25 | (BCKDHA and BCKDHB and DBT and DLD) or (BCKDHA and BCKDHB and DBT and DLD) | -
acyl-CoA dehydrogenase (2-methylbutanoyl-CoA), mitochondrial | 2-Methylbutanoyl-CoA + FAD => trans-2-Methylbut-2-enoyl-CoA + FADH2 | mitochondrion | 1.3.99.3 | ACADSB or ACADM | -
2-Methylprop-2-enoyl-CoA (2-Methylbut-2-enoyl-CoA), mitochondrial | trans-2-Methylbut-2-enoyl-CoA + H2O <=> (S)-3-Hydroxy-2-methylbutyryl-CoA | mitochondrion | 4.2.1.17 | ECHS1 or (HADHA and HADHB) | -
3-hydroxyacyl-CoA dehydrogenase (2-Methylacetoacetyl-CoA), mitochondrial | (S)-3-Hydroxy-2-methylbutyryl-CoA + NAD+ <=> 2-Methyl-3-acetoacetyl-CoA + H+ + NADH | mitochondrion | 1.1.1.178, 1.1.1.35 | HSD17B10 | -
acetyl-CoA C-acetyltransferase, mitochondrial | 2-Methyl-3-acetoacetyl-CoA + CoA <=> Acetyl-CoA + Propanoyl-CoA | mitochondrion | 2.3.1.16, 2.3.1.9 | ACAT1 | -
Propionyl-CoA carboxylase, mitochondrial | ATP + Bicarbonate + Propanoyl-CoA => ADP + H+ + (S)-Methylmalonyl-CoA + Phosphate | mitochondrion | 6.4.1.3 | PCCA and PCCB | -